One subsystem of KBase model GCF_000242895.2, a genome-scale metabolic model of Bacillus sp. 1NLA3E: 3 reactions and 9 genes.
The model file names no subsystems; reactions are grouped by the subsystem or pathway that their identifiers have in BiGG, VMH, KEGG or MetaCyc, so a group may be only a fragment of its pathway.

1. (S)-3-Hydroxybutanoyl-CoA:NAD+ oxidoreductase, EC 1.1.1.211, 1.1.1.35
   NAD + (S)-3-Hydroxybutyryl-CoA ⇌ NADH + H+ + Acetoacetyl-CoA  (cytosol)
   Genes: B1NLA3E_RS19575

2. Acetyl-CoA:acetyl-CoA C-acetyltransferase, EC 2.3.1.9
   2 Acetyl-CoA ⇌ CoA + Acetoacetyl-CoA  (cytosol)
   Genes: B1NLA3E_RS22465 or (B1NLA3E_RS21270 and B1NLA3E_RS19570) or (B1NLA3E_RS21270 and B1NLA3E_RS19570)

3. (S)-3-Hydroxybutanoyl-CoA hydro-lyase, EC 4.2.1.-, 4.2.1.17, 4.2.1.55
   (S)-3-Hydroxybutyryl-CoA ⇌ H2O + Crotonyl-CoA  (cytosol)
   Genes: B1NLA3E_RS17610 and B1NLA3E_RS11475 and B1NLA3E_RS04225 and B1NLA3E_RS06445 and B1NLA3E_RS10805

Subsystem: Fatty Acid Degradation